Path2Models BMID000000140820: Aminobenzoate degradation
Organism: Coxiella burnetii (strain CbuK_Q154)
2 reactions and 2 genes.
The model assigns no subsystems; reactions are grouped by the KEGG pathway of their KEGG reaction, so a group may be only a fragment of its pathway. Arrows are two-way because the pipeline did not curate directions.

reaction | equation | compartment | EC | gene rule | PMID
(S)-3-Hydroxybutanoyl-CoA hydro-lyase | H2O + crotonoyl-CoA(4-) <=> (S)-3-hydroxybutanoyl-CoA(4-) | intracellular | 4.2.1.-, 4.2.1.116, 4.2.1.17, 4.2.1.55 | CbuK_1262 | -
Benzoyl phosphate phosphohydrolase | H2O + Benzoyl phosphate <=> 2 H(+) + benzoate + phosphate | intracellular | 3.6.1.7 | CbuK_2045 | -

Genes: CbuK_1262, CbuK_2045